Organism: Saccharomyces cerevisiae S288C
Source: YMDB

Proteins
Probable 1-acyl-sn-glycerol-3-phosphate acyltransferase (SLC1, YDL052C, P33333); Glycerol-3-phosphate O-acyltransferase 1 (GPT1, YBL011W, P32784); Glycerol-3-phosphate O-acyltransferase 2 (GPT2, YKR067W, P36148); Lysophospholipid acyltransferase (ALE1, YOR175C, Q08548); CDP-diacylglycerol--glycerol-3-phosphate 3-phosphatidyltransferase (PGS1, YCL004W, P25578); Phosphatidate cytidylyltransferase (CDS1, YBR029C, P38221); Cardiolipin synthase (CRD1, YDL142C, Q07560); Lipase 5 (TGL5, YOR081C, Q12043); Lipase 4 (TGL4, YKR089C, P36165); Phosphatidylglycerophosphatase GEP4, mitochondrial (GEP4, YHR100C, P38812); Taz1p (N1NWI7); Cld1p (N1P9W4); Mitochondrial distribution and morphology protein 35 (MDM35, YKL053C-A, O60200); Mitochondrial distribution and morphology protein 10 (MDM10, YAL010C, P18409); Maintenance of mitochondrial morphology protein 1 (MMM1, YLL006W, P41800); Mitochondrial distribution and morphology protein 34 (MDM34, YGL219C, P53083); Phosphatidate cytidylyltransferase, mitochondrial (TAM41, YGR046W, P53230); Protein UPS1, mitochondrial (UPS1, YLR193C, Q05776); Lysophosphatidic acid:oleoyl-CoA acyltransferase 1 (LOA1, YPR139C, Q06508); Mitochondrial distribution and morphology protein 12 (MDM12, YOL009C, Q92328)

Metabolites
Coenzyme A; Glycerol 3-phosphate; Pyrophosphate; LPA(16:0/0:0); Cytidine triphosphate; Palmityl-CoA; Dihydroxyacetone phosphate; Cytidine monophosphate; NADPH; NADP; hexadec-2-enoyl-CoA; palmitoyl-CoA; hydron; water; phosphate; PA(12:0/16:1(9Z)); PA(16:0/16:1(9Z)); CL(12:0/16:1(9Z)/16:1(11Z)/20:1(13Z)); 1-MLCL(0:0/16:0/16:0/16:0); 2-MLCL(16:0/16:0/16:0/0:0); CDP-DG(12:0/16:1(9Z)); CDP-DG(16:1(11Z)/20:1(13Z)); PGP(16:0/16:0); PG(16:0/16:0); Glycerone phosphate

Reactions of these enzymes among the pathway's metabolites
1. PA(12:0/16:1(9Z)) + Hydrogen Ion + Cytidine triphosphate => Pyrophosphate + CDP-DG(12:0/16:1(9Z)); enzyme: Phosphatidate cytidylyltransferase (CDS1), Phosphatidate cytidylyltransferase, mitochondrial (TAM41)
2. CDP-DG(12:0/16:1(9Z)) + Glycerol 3-phosphate => PGP(16:0/16:0) + Hydrogen Ion + Cytidine monophosphate; enzyme: CDP-diacylglycerol--glycerol-3-phosphate 3-phosphatidyltransferase (PGS1)
3. PGP(16:0/16:0) + water => phosphate + PG(16:0/16:0); enzyme: Phosphatidylglycerophosphatase GEP4, mitochondrial (GEP4)
4. PG(16:0/16:0) + CDP-DG(16:1(11Z)/20:1(13Z)) => Cytidine monophosphate + Hydrogen Ion + CL(12:0/16:1(9Z)/16:1(11Z)/20:1(13Z)); enzyme: Cardiolipin synthase (CRD1)
5. CL(12:0/16:1(9Z)/16:1(11Z)/20:1(13Z)) => 1-MLCL(0:0/16:0/16:0/16:0); enzyme: Cld1p (N1P9W4)
6. 2-MLCL(16:0/16:0/16:0/0:0) => CL(12:0/16:1(9Z)/16:1(11Z)/20:1(13Z)); enzyme: Taz1p (N1NWI7)

Pathway: Cardiolipin Biosynthesis CL(12:0/16:1(9Z)/16:1(11Z)/20:1(13Z)) (PW007410)